Phosphonate and phosphinate metabolism in Roseobacter litoralis (strain ATCC 49566 / DSM 6996 / JCM 21268 / NBRC 15278 / OCh 149)
Subsystem of Path2Models BMID000000141120, a genome-scale metabolic model of Roseobacter litoralis (strain ATCC 49566 / DSM 6996 / JCM 21268 / NBRC 15278 / OCh 149). It holds 7 reactions and 11 genes.
The model assigns no subsystems; reactions are grouped by the KEGG pathway of their KEGG reaction, so a group may be only a fragment of its pathway. Arrows are two-way because the pipeline did not curate directions.

1. acetyl-CoA:demethylphosphinothricin N-acetyltransferase (MNXR18463_i), EC 2.3.1.-
   H(+) + CoA + N-acetyl demethylphosphinothricin <=> acetyl-CoA(4-) + demethyl-phosphinothricin  (intracellular)
   Genes: RLO149_c011840

2. RXN0-6732.c (MNXR61426_i), EC 2.7.8.37
   H(+) + methylphosphonate + ATP <=> alpha-D-ribose 1-methylphosphonate 5-triphosphate + adenine  (intracellular)
   Genes: RLO149_c016790 or RLO149_c016820 or RLO149_c016830 or RLO149_c016840

3. RXN0-6733.c (MNXR61427_i), EC 3.6.1.63
   2 H(+) + diphosphate(3-) + alpha-D-ribose 1-methylphosphonate 5-phosphate <=> alpha-D-ribose 1-methylphosphonate 5-triphosphate + H2O  (intracellular)
   Genes: RLO149_c016770 or RLO149_c027150 or RLO149_c037960

4. alpha-D-Ribose 1-methylphosphonate 5-phosphate <=> alpha-D-Ribose-1,2-cyclic-phosphate-5-phosphate + Methane (R10204_i), EC 4.7.1.1
   alpha-D-ribose 1-methylphosphonate 5-phosphate <=> kegg_C20440 + methane  (intracellular)
   Genes: RLO149_c016810

5. alpha-D-Ribose-1,2-cyclic-phosphate-5-phosphate + H2O <=> D-Ribose 1,5-bisphosphate (R10205_i), EC 3.1.4.55
   kegg_C20440 + H2O <=> alpha-D-ribose 1,5-bisphosphate  (intracellular)
   Genes: RLO149_c026660

6. 1-carboxyvinyl carboxyphosphonate phosphorylmutase (MNXR18460_i), EC 2.7.8.23
   1-carboxylatovinyl carboxylatophosphonate(3-) <=> carboxyphosphinopyruvate  (intracellular)
   Genes: MetaCyc_GJEH_1313_MONOMER

7. carboxyphosphonopyruvate carboxy-lyase (MNXR18461_i), EC 2.7.8.23
   H(+) + carboxyphosphinopyruvate <=> CO(2) + 3-[hydroxy(oxido)phosphoranyl]pyruvate(2-)  (intracellular)
   Genes: MetaCyc_GJEH_1313_MONOMER